One subsystem of 1249652.3 (emmamglass/PATHGENN), a genome-scale metabolic model of Ehrlichia chaffeensis str. Jax: 46 reactions and 33 genes.
The model file names no subsystems; reactions are grouped by the subsystem or pathway that their identifiers have in BiGG, VMH, KEGG or MetaCyc, so a group may be only a fragment of its pathway.
The model names genes by KEGG entries, such as ech:ECH_0139. These are probably homologs, not this organism's own genes.

1. Glutamine Ribosylpyrophosphate 5-Phosphate Amidotransferase, EC 2.4.2.14
   PRPP + H2O + L-Glutamine => 5-Phosphoribosylamine + PPi + L-Glutamate + H+  (cytosol)
   Genes: ech:ECH_0139

2. Phosphoribosylglycinamide Synthetase, EC 6.3.4.13
   ATP + Glycine + 5-Phosphoribosylamine => GAR + ADP + Phosphate + H+  (cytosol)
   Genes: ech:ECH_1006

3. Phosphoribosylglycinamide Formyltransferase, EC 2.1.2.2
   10-Formyltetrahydrofolate + GAR <=> H+ + Tetrahydrofolate + N-Formyl-GAR  (cytosol)
   Genes: ech:ECH_0370

4. 10-Formyltetrahydrofolate:5'-phosphoribosyl-5-amino-4-, EC 2.1.2.3
   10-Formyltetrahydrofolate + AICAR <=> FAICAR + Tetrahydrofolate  (cytosol)
   Genes: ech:ECH_1074

5. IMP 1,2-hydrolase (decyclizing), EC 2.1.2.3, 3.5.4.10
   FAICAR => H2O + IMP  (cytosol)
   Genes: ech:ECH_1074

6. IMP dehydrogenase, EC 1.1.1.205
   IMP + H2O + NAD <=> XMP + NADH + H+  (cytosol)
   Genes: echa:ECHHL_0189 or mru:mru_1208

7. Gmp Synthetase, EC 6.3.4.1, 6.3.5.2
   ATP + NH3 + XMP => GMP + PPi + AMP + 3 H+  (cytosol)
   Genes: ech:ECH_0123

8. 5'-AMP nucleotidase, EC 3.1.3.5
   H2O + GMP <=> Guanosine + Phosphate  (cytosol)
   Genes: echj:ECHJAX_0351

9. Guanylate Kinase, EC 2.7.4.8
   ATP + H+ + GMP <=> ADP + GDP  (cytosol)
   Genes: ech:ECH_0322

10. GMP synthase, EC 6.3.5.2
   H2O + ATP + L-Glutamine + XMP => PPi + AMP + L-Glutamate + 3 H+ + GMP  (cytosol)
   Genes: ech:ECH_0123

11. Xanthosine 5'-Phosphate Phosphohydrolase, EC 3.1.3.5
   H2O + XMP => Xanthosine + Phosphate  (cytosol)
   Genes: echj:ECHJAX_0351

12. 5'-AMP nucleotidase, EC 3.1.3.5, 3.1.3.99
   H2O + IMP <=> Inosine + Phosphate  (cytosol)
   Genes: echj:ECHJAX_0351

13. ADENYLOSUCCINATE-SYNTHASE-RXN, EC 6.3.4.4
   GTP + L-Aspartate + IMP => Adenylosuccinate + Phosphate + GDP + 2 H+  (cytosol)
   Genes: echj:ECHJAX_0661

14. 6-N-(1,2-dicarboxyethyl)AMP AMP-lyase, EC 4.3.2.2
   Adenylosuccinate <=> AMP + Fumarate  (cytosol)
   Genes: echa:ECHHL_0755

15. 6-N-(1,2-Dicarboxyethyl)Amp Amp-Lyase, EC 4.3.2.2
   SAICAR <=> Fumarate + AICAR  (cytosol)
   Genes: echa:ECHHL_0755

16. Phosphoribosylformylglycinamidine Synthase, EC 6.3.5.3
   N-Formyl-GAR + H2O + ATP + L-Glutamine => 5'-Phosphoribosylformylglycinamidine + ADP + Phosphate + L-Glutamate + H+  (cytosol)
   Genes: tnr:Thena_1233

17. Phosphoribosylformylglycinamidine Cyclo-Ligase, EC 6.3.3.1
   ATP + 5'-Phosphoribosylformylglycinamidine <=> AIR + ADP + Phosphate + H+  (cytosol)
   Genes: kbs:EPA93_31380 or clt:CM240_2724 or echa:ECHHL_0292

18. 5-Amino-1-(5-Phospho-D-Ribosyl)Imidazole:Carbon-Dioxide Ligase (Adp-Forming), EC 6.3.4.18
   ATP + H2CO3 + AIR => 5-phosphoribosyl-5-carboxyaminoimidazole + ADP + Phosphate + 2 H+  (cytosol)
   Genes: echj:ECHJAX_0134

19. 1-(5-Phospho-D-ribosyl)-5-amino-4-imidazolecarboxylate carboxy-lyase, EC 4.1.1.21
   5'-Phosphoribosyl-4-carboxy-5-aminoimidazole + H+ <=> CO2 + AIR  (cytosol)

20. Phosphoribosylaminoimidazole-Succinocarboxamide Synthetase, EC 6.3.2.6
   L-Aspartate + 5'-Phosphoribosyl-4-carboxy-5-aminoimidazole + ATP => SAICAR + ADP + Phosphate + 2 H+  (cytosol)
   Genes: ech:ECH_0290

21. Guanine Deaminase, EC 3.5.4.3
   Guanine + H2O + H+ => XAN + NH3  (cytosol)
   Genes: rru:Rru_A0650

22. 2'-Deoxyguanosine 5'-diphosphate:oxidized-thioredoxin, EC 1.17.4.1
   GDP + trdrd <=> dGDP + H2O + trdox  (cytosol)
   Genes: ech:ECH_0459 or ech:ECH_0766

23. Dgmp Phosphotransferase, EC 2.7.4.12, 2.7.4.8
   ATP + H+ + dGMP <=> ADP + dGDP  (cytosol)
   Genes: ech:ECH_0322

24. Dgdp Phosphotransferase, EC 2.7.4.6
   ATP + dGDP <=> ADP + dGTP  (cytosol)
   Genes: ech:ECH_1117

25. dGTP triphosphohydrolase, EC 3.1.5.1
   dGTP + H2O <=> Triphosphate + Deoxyguanosine + H+  (cytosol)
   Genes: ech:ECH_0688

26. 2'-Deoxyadenosine 5'-diphosphate:oxidized-thioredoxin, EC 1.17.4.1
   ADP + trdrd <=> dADP + H2O + trdox  (cytosol)
   Genes: ech:ECH_0459 or ech:ECH_0766

27. Dadp Phosphotransferase, EC 2.7.4.6
   ATP + dADP <=> dATP + ADP  (cytosol)
   Genes: ech:ECH_1117

28. Atp:Damp Phosphotransferase, EC 2.7.4.11, 2.7.4.3
   ATP + H+ + dAMP <=> ADP + dADP  (cytosol)
   Genes: echa:ECHHL_0368

29. Sulfate Adenylyltransferase, EC 2.7.7.4
   APS + PPi => Sulfate + ATP  (cytosol)
   Genes: talb:FTW19_00855 or star:G3545_22785 or cdq:BOQ54_18705 or rpe:RPE_1761

30. Guanosine-5'-Triphosphate,3'-Diphosphate Pyrophosphatase, EC 3.6.1.11, 3.6.1.40
   Guanosine 5'-triphosphate,3'-diphosphate + H2O => Guanosine 3',5'-bis(diphosphate) + Phosphate + H+  (cytosol)
   Genes: top:TOPB45_0837

31. 3.6.4.9-RXN, EC 3.6.1.15, 3.6.1.3, 3.6.1.5
   H2O + ATP => ADP + Phosphate + H+  (cytosol)
   Genes: ges:VT84_08615

32. 5'-Nucleotidase, EC 3.1.3.5
   H2O + AMP => Adenosine + Phosphate  (cytosol)
   Genes: echj:ECHJAX_0351

33. 2'-Deoxyguanosine 5'-monophosphate phosphohydrolase, EC 3.1.3.5
   dGMP + H2O => Deoxyguanosine + Phosphate  (cytosol)
   Genes: echj:ECHJAX_0351

34. 2'-Deoxyadenosine 5'-monophosphate phosphohydrolase, EC 3.1.3.5
   dAMP + H2O => Deoxyadenosine + Phosphate  (cytosol)
   Genes: echj:ECHJAX_0351

35. 5-carboxyamino-1-(5-phospho-D-ribosyl)imidazole carboxymutase, EC 5.4.99.18
   5'-Phosphoribosyl-4-carboxy-5-aminoimidazole => 5-phosphoribosyl-5-carboxyaminoimidazole + H+  (cytosol)
   Genes: ech:ECH_0160

36. Adenylate Cyclase, Nucleus, EC 4.6.1.1
   ATP => cAMP + PPi + H+  (cytosol)
   Genes: rhl:LPU83_pLPU83d0820 or lep:Lepto7376_4199

37. Guanylate Cyclase, Nucleus, EC 4.6.1.1, 4.6.1.2
   GTP => cGMP + PPi + H+  (cytosol)
   Genes: rhl:LPU83_pLPU83d0820 or lep:Lepto7376_4199

38. APS:ATP adenylyltransferase, EC 2.7.7.53
   ATP + APS => AppppA + Sulfate + H+  (cytosol)
   Genes: mets:DK389_12320

39. ADP:ATP adenylyltransferase, EC 2.7.7.53
   ATP + ADP => Phosphate + H+ + AppppA  (cytosol)
   Genes: mets:DK389_12320

40. ATP:IDP phosphotransferase, EC 2.7.4.6
   IDP + ATP <=> ITP + ADP  (cytosol)
   Genes: ech:ECH_1117

41. ATP:ADP phosphatransferase
   =>
   Genes: ech:ECH_1117 Closed in the default model.

42. Gdp Phosphotransferase, EC 2.7.4.6
   ATP + GDP <=> ADP + GTP  (cytosol)
   Genes: ech:ECH_1117

43. Atp:Didp Phosphotransferase, EC 2.7.4.6
   dIDP + ATP <=> dITP + ADP  (cytosol)
   Genes: ech:ECH_1117

44. Adenylylsulfate Kinase, EC 2.7.1.25
   ATP + APS <=> 3-phosphoadenylylsulfate + ADP + H+  (cytosol)
   Genes: star:G3545_22785 or cdq:BOQ54_18705 or rpe:RPE_1761

45. Adenylokinase, EC 2.7.4.3
   ATP + AMP + H+ <=> 2 ADP  (cytosol)
   Genes: echa:ECHHL_0368

46. Ribose-5-phosphate:ammonia ligase (ADP-forming), EC 6.3.4.7
   ATP + NH3 + alpha-D-Ribose 5-phosphate => ADP + Phosphate + H+ + 5-Phosphoribosylamine  (cytosol)

Genes: ech:ECH_0139, ech:ECH_0290, rru:Rru_A0650, ech:ECH_0459, ech:ECH_0766, echa:ECHHL_0189, mru:mru_1208, ech:ECH_1074, ech:ECH_0123, talb:FTW19_00855, star:G3545_22785, cdq:BOQ54_18705, rpe:RPE_1761, top:TOPB45_0837, ges:VT84_08615, echj:ECHJAX_0351, ech:ECH_0160, ech:ECH_1006, rhl:LPU83_pLPU83d0820, lep:Lepto7376_4199, mets:DK389_12320, ech:ECH_0322, ech:ECH_0688, ech:ECH_1117, echa:ECHHL_0368, tnr:Thena_1233, ech:ECH_0370, kbs:EPA93_31380, clt:CM240_2724, echa:ECHHL_0292, echj:ECHJAX_0134, echj:ECHJAX_0661, echa:ECHHL_0755

Subsystem: Purine metabolism